A KEGG organism pathway
Organism: Rhodococcus sp. DK176
Derived from the reference map by orthology, which does not show that the pathway is active here.
Only part of this genome's gene assignments is listed here.

[Reactions]
  4-Methyl-2-oxopentanoate + Thiamin diphosphate => 3-Methyl-1-hydroxybutyl-ThPP. 4-Methyl-2-oxopentanoate + Thiamin diphosphate <=> 3-Methyl-1-hydroxybutyl-ThPP + CO2 (R07601, EC 1.2.4.4). Catalysed by 2-oxoisovalerate dehydrogenase E1 component subunit alpha: pdhA (PSR88_07965), pdhA (PSR88_16905).
  3-Methyl-1-hydroxybutyl-ThPP + Enzyme N6-(lipoyl)lysine <=> [Dihydrolipoyllysine-residue (2-methylpropanoyl)transferase] S-(3-methylbutanoyl)dihydrolipoyllysine + Thiamin diphosphate (R07602, EC 1.2.4.4). Catalysed by 2-oxoisovalerate dehydrogenase E1 component subunit alpha: pdhA.
  Enzyme N6-(dihydrolipoyl)lysine => Enzyme N6-(lipoyl)lysine. Enzyme N6-(dihydrolipoyl)lysine + NAD+ <=> Enzyme N6-(lipoyl)lysine + NADH + H+ (R07618, EC 1.8.1.4). Catalysed by dihydrolipoyl dehydrogenase: lpdA (PSR88_10805), lpdA (PSR88_15050), lpdA (PSR88_16890), lpdA (PSR88_17180), lpdA (PSR88_26810).
  Propanoyl-CoA => (S)-Methylmalonyl-CoA. ATP + Propanoyl-CoA + HCO3- <=> ADP + Orthophosphate + (S)-Methylmalonyl-CoA (R01859, EC 6.4.1.3). Catalysed by acetyl-CoA/propionyl-CoA carboxylase carboxyl transferase subunit: PSR88_06095.
  (R)-Methylmalonyl-CoA <=> Succinyl-CoA (R00833, EC 5.4.99.2). Catalysed by methylmalonyl-CoA mutase: mutA (PSR88_36510), scpA (PSR88_36515).
  3-Methyl-2-oxobutanoic acid + Thiamin diphosphate => 2-Methyl-1-hydroxypropyl-ThPP. 3-Methyl-2-oxobutanoic acid + Thiamin diphosphate <=> 2-Methyl-1-hydroxypropyl-ThPP + CO2 (R07599, EC 1.2.4.4). Catalysed by 2-oxoisovalerate dehydrogenase E1 component subunit alpha: pdhA.
  2-Methyl-1-hydroxypropyl-ThPP + Enzyme N6-(lipoyl)lysine <=> [Dihydrolipoyllysine-residue (2-methylpropanoyl)transferase] S-(2-methylpropanoyl)dihydrolipoyllysine + Thiamin diphosphate (R07600, EC 1.2.4.4). Catalysed by 2-oxoisovalerate dehydrogenase E1 component subunit alpha: pdhA.
  (S)-3-Methyl-2-oxopentanoic acid + Thiamin diphosphate => 2-Methyl-1-hydroxybutyl-ThPP. (S)-3-Methyl-2-oxopentanoic acid + Thiamin diphosphate <=> 2-Methyl-1-hydroxybutyl-ThPP + CO2 (R07603, EC 1.2.4.4). Catalysed by 2-oxoisovalerate dehydrogenase E1 component subunit alpha: pdhA.
  Enzyme N6-(lipoyl)lysine + 2-Methyl-1-hydroxybutyl-ThPP => [Dihydrolipoyllysine-residue (2-methylpropanoyl)transferase] S-(2-methylbutanoyl)dihydrolipoyllysine + Thiamin diphosphate. 2-Methyl-1-hydroxybutyl-ThPP + Enzyme N6-(lipoyl)lysine <=> [Dihydrolipoyllysine-residue (2-methylpropanoyl)transferase] S-(2-methylbutanoyl)dihydrolipoyllysine + Thiamin diphosphate (R07604, EC 1.2.4.4). Catalysed by 2-oxoisovalerate dehydrogenase E1 component subunit alpha: pdhA.
  (S)-3-Hydroxyisobutyrate <=> (S)-Methylmalonate semialdehyde. (S)-3-Hydroxyisobutyrate + NAD+ <=> (S)-Methylmalonate semialdehyde + NADH + H+ (R05066, EC 1.1.1.31). Catalysed by 3-hydroxyisobutyrate dehydrogenase: mmsB (PSR88_07775), mmsB (PSR88_35790).
  Acetoacetate <=> Acetoacetyl-CoA. Succinyl-CoA + Acetoacetate <=> Succinate + Acetoacetyl-CoA (R00410, EC 2.8.3.5). Catalysed by 3-oxoacid CoA-transferase subunit B: PSR88_19770.
  L-3-Aminoisobutanoate <=> (S)-Methylmalonate semialdehyde. L-3-Aminoisobutanoate + 2-Oxoglutarate <=> (S)-Methylmalonate semialdehyde + L-Glutamate (R04188, EC 2.6.1.22). Catalysed by 4-aminobutyrate aminotransferase / (S)-3-amino-2-methylpropionate transaminase / 5-aminovalerate transaminase: gabT (PSR88_28400).

This pathway is Valine, leucine and isoleucine degradation - Rhodococcus sp. DK176.
KEGG pathway rhde00280
Class: Metabolism > Amino acid metabolism
